One subsystem of Stanieria-Cyanosphaera (paromita98/RECONSTRUCTION-OF-GENOME-SCALE-METABOLIC-MODEL), a genome-scale metabolic model of Stanieria cyanosphaera: 5 reactions and 1 gene.

- H2O + N-Acetyl-D-glucosamine 6-phosphate => Acetate + D-Glucosamine phosphate in the cytosol. N-Acetyl-D-glucosamine-6-phosphate amidohydrolase (EC 3.5.1.25, 3.5.1.80), no gene assigned.
- H2O + N-Acetyl-D-galactosamine 6-phosphate <=> Acetate + D-Galactosamine 6-phosphate in the cytosol. N-Acetyl-D-galactosamine 6-phosphate amidohydrolase (EC 3.5.1.25, 3.5.1.80), no gene assigned.
- H2O + D-Galactosamine 6-phosphate => H+ + NH3 + D-Tagatose 6-phosphate in the cytosol. rxn11877 (EC 5.3.1.-), no gene assigned.
- ATP + D-Tagatose 6-phosphate => H+ + ADP + D-Tagatose 1,6-biphosphate in the cytosol. ATP:D-tagatose-6-phosphate 1-phosphotransferase (EC 2.7.1.11), encoded by NC_019748_1_637072_636005.
- D-Tagatose 1,6-biphosphate <=> Glycerone-phosphate + Glyceraldehyde3-phosphate in the cytosol. D-tagatose 1,6-bisphosphate D-glyceraldehyde-3-phosphate-lyase (glycerone-phosphate-forming) (EC 4.1.2.40), no gene assigned.

Subsystem: N-acetyl-D-galactosamine degradation